One subsystem of SRR22360824_bin.10 (ParkinsonLab/Chicken_microbiome), a genome-scale metabolic model of an organism or community that the file does not name: 18 reactions and 4 genes.

reaction | equation | compartment | EC | gene rule | PMID
Adenosine:phosphate alpha-D-ribosyltransferase | Phosphate + Adenosine <-> Adenine + Ribose 1-phosphate | cytosol | 2.4.2.1 | k141_110321_2108_1410 or k141_216028_6887_6090 | -
AMP:diphosphate phospho-D-ribosyltransferase | PRPP + Adenine -> PPi + H+ + AMP | cytosol | 2.4.2.8 | k141_37003_1724_2260 | -
Deoxyadenosine:orthophosphate ribosyltransferase | Phosphate + Deoxyadenosine <-> Adenine + deoxyribose-1-phosphate | cytosol | 2.4.2.1 | k141_110321_2108_1410 or k141_216028_6887_6090 | -
Deoxyguanosine:orthophosphate ribosyltransferase | Phosphate + Deoxyguanosine <-> Guanine + deoxyribose-1-phosphate | cytosol | 2.4.2.1 | k141_110321_2108_1410 or k141_216028_6887_6090 | -
GMP:diphosphate 5-phospho-alpha-D-ribosyltransferase | PRPP + Guanine -> PPi + H+ + GMP | cytosol | 2.4.2.22 | k141_37003_1724_2260 | -
guanosine:phosphate alpha-D-ribosyltransferase | Phosphate + Guanosine <-> Ribose 1-phosphate + Guanine | cytosol | 2.4.2.1 | k141_110321_2108_1410 or k141_216028_6887_6090 | -
inosine:phosphate alpha-D-ribosyltransferase | Phosphate + Inosine <-> Ribose 1-phosphate + HYXN | cytosol | 2.4.2.1 | k141_110321_2108_1410 or k141_216028_6887_6090 | -
IMP:diphosphate phospho-D-ribosyltransferase | PRPP + HYXN -> PPi + H+ + IMP | cytosol | 2.4.2.8 | k141_37003_1724_2260 | -
Deoxyinosine:orthophosphate ribosyltransferase | Phosphate + Deoxyinosine <-> HYXN + deoxyribose-1-phosphate | cytosol | 2.4.2.1 | k141_110321_2108_1410 or k141_216028_6887_6090 | -
deoxyuridine:orthophosphate 2-deoxy-D-ribosyltransferase | Phosphate + Deoxyuridine <-> Uracil + deoxyribose-1-phosphate | cytosol | 2.4.2.1 | k141_110321_2108_1410 or k141_216028_6887_6090 | -
purine-nucleoside:phosphate ribosyltransferase | Phosphate + Nebularine <-> Ribose 1-phosphate + Purine | cytosol | 2.4.2.1 | k141_110321_2108_1410 or k141_216028_6887_6090 | -
N-Ribosylnicotinamide:orthophosphate ribosyltransferase | Phosphate + N-Ribosylnicotinamide -> H+ + Ribose 1-phosphate + Nicotinamide | cytosol | 2.4.2.1 | k141_110321_2108_1410 or k141_216028_6887_6090 | -
Nicotinate D-ribonucleoside:orthophosphate ribosyltransferase | Phosphate + Nicotinate D-ribonucleoside -> H+ + Ribose 1-phosphate + Niacin | cytosol | 2.4.2.1 | k141_110321_2108_1410 or k141_216028_6887_6090 | -
Xanthosine:orthophosphate ribosyltransferase | Phosphate + Xanthosine -> Ribose 1-phosphate + XAN | cytosol | 2.4.2.1 | k141_110321_2108_1410 or k141_216028_6887_6090 | -
XMP:pyrophosphate phosphoribosyltransferase | PRPP + XAN -> PPi + H+ + XMP | cytosol | 2.4.2.22 | k141_37003_1724_2260 or k141_56889_4619_5185 | -
6-thioinosine 5'-monophosphate:diphosphate phospho-D-ribosyltransferase | PRPP + Mercaptopurine <-> PPi + 6-Thioinosine 5'-monophosphate | cytosol | 2.4.2.8 | k141_37003_1724_2260 | -
6-methylthiopurine 5'-monophosphate ribonucleotide:diphosphate phospho-D-ribosyltransferase | PRPP + 6-Methylmercaptopurine -> PPi + 6-Methylthioinosine-5'-monophosphate | cytosol | 2.4.2.8 | k141_37003_1724_2260 | -
6-thioguanosine monophosphate:diphosphate phospho-D-ribosyltransferase | PRPP + Thioguanine <-> PPi + 6-Thioguanosine monophosphate | cytosol | 2.4.2.8 | k141_37003_1724_2260 | -

Genes: k141_37003_1724_2260, k141_110321_2108_1410, k141_216028_6887_6090, k141_56889_4619_5185

Subsystem: adenine and adenosine salvage III